Valine, Leucine, and Isoleucine Metabolism in Zymomonas mobilis subsp. mobilis ZM4 = ATCC 31821
Subsystem of iZM_SDSU (nnguyen3/Zmobilis-OptKnock), a genome-scale metabolic model of Zymomonas mobilis subsp. mobilis ZM4 = ATCC 31821. It holds 16 reactions and 22 genes.

- NAD+ + 3-Carboxy-2-hydroxy-4-methylpentanoate → H+ + NADH + 3-Carboxy-4-methyl-2-oxopentanoate in the cytosol. 3-isopropylmalate dehydrogenase (EC 1.1.1.85), encoded by ZMO1_ZMO0544 or ZMO1_ZMO0677 or ZMO1_ZMO0544 or ZMO1_ZMO0677.
- H+ + 3-Carboxy-4-methyl-2-oxopentanoate → 4-Methyl-2-oxopentanoate + CO2 in the cytosol. 2-Oxo-4-methyl-3-carboxypentanoate decarboxylation (EC 1.1.1.85), no gene assigned.
- 4-Methyl-2-oxopentanoate + L-Glutamate → 2-Oxoglutarate + L-Leucine in the cytosol. Leucine transaminase (irreversible) (EC 2.6.1.42, 2.6.1.6, 2.6.1.67), encoded by ZMO1_ZMO0913 or ZMO1_ZMO0115 or ZMO1_ZMO0937.
- 2-Oxoglutarate + L-Isoleucine ⇌ L-Glutamate + (S)-3-Methyl-2-oxopentanoate in the cytosol. Isoleucine transaminase (EC 2.6.1.42), encoded by ZMO1_ZMO0913.
- 2-Oxoglutarate + L-Valine ⇌ L-Glutamate + 3-Methyl-2-oxobutanoate in the cytosol. Valine transaminase (EC 2.6.1.42, 2.6.1.6), encoded by ZMO1_ZMO0913.
- Acetyl-CoA + 3-Methyl-2-oxobutanoate + H2O → H+ + 3-Carboxy-3-hydroxy-4-methylpentanoate + CoA in the cytosol. 2-isopropylmalate synthase (EC 2.3.3.13), encoded by ZMO1_ZMO0903 or ZMO1_ZMO1835.
- 2-Isopropylmaleate + H2O ⇌ 3-Carboxy-3-hydroxy-4-methylpentanoate in the cytosol. 2-isopropylmalate hydratase (EC 4.2.1.33), encoded by ZMO1_ZMO0105 or ZMO1_ZMO0543.
- 3-Methyl-2-oxobutanoate + L-Alanine ⇌ L-Valine + Pyruvate in the cytosol. Valine-pyruvate aminotransferase (EC 2.6.1.66), encoded by ZMO1_ZMO1854 or ZMO1_ZMO1727 or ZMO1_ZMO0342 or ZMO1_ZMO1950.
- H+ + 2-Oxobutanoate + Pyruvate → (S)-2-Aceto-2-hydroxybutanoate + CO2 in the cytosol. 2-aceto-2-hydroxybutanoate synthase (EC 2.2.1.6), encoded by ZMO1_ZMO0687 or ZMO1_ZMO1139.
- H+ + (S)-2-Aceto-2-hydroxybutanoate + NADPH ⇌ NADP+ + (R)-2,3-Dihydroxy-3-methylpentanoate in the cytosol. Ketol-acid reductoisomerase (2-Acetolactate) (EC 1.1.1.86), encoded by ZMO1_ZMO1141.
- (R)-2,3-Dihydroxy-3-methylpentanoate → H2O + (S)-3-Methyl-2-oxopentanoate in the cytosol. Dihydroxy-acid dehydratase (2,3-dihydroxy-3-methylpentanoate) (EC 4.2.1.9), encoded by ZMO1_ZMO1792 or ZMO1_ZMO0368.
- H+ + 2 Pyruvate → (S)-2-Acetolactate + CO2 in the cytosol. Acetolactate synthase (EC 2.2.1.6), encoded by ZMO1_ZMO1140 or ZMO1_ZMO0687 or ZMO1_ZMO1139 or ZMO1_ZMO1360.
- (R)-2,3-Dihydroxy-3-methylbutanoate + NADP+ ⇌ H+ + (S)-2-Acetolactate + NADPH in the cytosol. Ketol-acid reductoisomerase (2,3-dihydroxy-3-methylbutanoate) (EC 1.1.1.383, 1.1.1.86), encoded by ZMO1_ZMO1141.
- (R)-2,3-Dihydroxy-3-methylbutanoate → 3-Methyl-2-oxobutanoate + H2O in the cytosol. Dihydroxy-acid dehydratase (2,3-dihydroxy-3-methylbutanoate) (EC 4.2.1.9), encoded by ZMO1_ZMO0368 or ZMO1_ZMO1792.
- 3-Carboxy-2-hydroxy-4-methylpentanoate ⇌ 2-Isopropylmaleate + H2O in the cytosol. 3-isopropylmalate dehydratase (EC 4.2.1.33), encoded by (ZMO1_ZMO0105 and ZMO1_ZMO0106) or ZMO1_ZMO0543.
- L-Threonine → Ammonium + 2-Oxobutanoate in the cytosol. L-threonine deaminase (EC 4.3.1.19), encoded by ZMO1_ZMO1275 or ZMO1_ZMO1275.

Genes: ZMO1_ZMO0913, ZMO1_ZMO0105, ZMO1_ZMO0543, ZMO1_ZMO0687, ZMO1_ZMO1139, ZMO1_ZMO1792, ZMO1_ZMO0368, ZMO1_ZMO1140, ZMO1_ZMO1360, ZMO1_ZMO0115, ZMO1_ZMO0937, ZMO1_ZMO0544, ZMO1_ZMO0677, ZMO1_ZMO0106, ZMO1_ZMO1141, ZMO1_ZMO0903, ZMO1_ZMO1835, ZMO1_ZMO1275, ZMO1_ZMO1854, ZMO1_ZMO1727, ZMO1_ZMO0342, ZMO1_ZMO1950